One subsystem of KBase model GCF_000006745.1, a genome-scale metabolic model of Vibrio cholerae O1 biovar El Tor str. N16961: 3 reactions and 3 genes.
The model file names no subsystems; reactions are grouped by the subsystem or pathway that their identifiers have in BiGG, VMH, KEGG or MetaCyc, so a group may be only a fragment of its pathway.

reaction | equation | compartment | EC | gene rule | PMID
UDP-N-acetylmuramate:L-alanine ligase (ADP-forming) | ATP + L-Alanine + UDP-MurNAc → ADP + Phosphate + H+ + UDP-N-acetylmuramoyl-L-alanine | cytosol | 6.3.2.8 | VC2400 | -
UDP-N-acetylmuramoyl-L-alanine:D-glutamate ligase(ADP-forming) | ATP + D-Glutamate + UDP-N-acetylmuramoyl-L-alanine → ADP + Phosphate + H+ + UDP-N-acetylmuramoyl-L-alanyl-D-glutamate | cytosol | 6.3.2.9 | VC2403 | -
glutamate racemase | L-Glutamate ⇌ D-Glutamate | cytosol | 5.1.1.3 | VC0158 | -

Subsystem: D-Glutamine and D-glutamate metabolism